Cardiolipin Biosynthesis CL(15:0/a-21:0/23:0/23:0) (SMP0663329)

Organism: Rattus norvegicus
Category: Metabolite Pathway / Metabolic
Propagated by homology from SMP0222816

Summary
Cardiolipin (CL) is an important component of the inner mitochondrial membrane where it constitutes about 20% of the total lipid composition. It is essential for the optimal function of numerous enzymes that are involved in mitochondrial energy metabolism (Wikipedia). Cardiolipin biosynthesis occurs mainly in the mitochondria, but there also exists an alternative synthesis route for CDP-diacylglycerol that takes place in the endoplasmic reticulum. This second route may supplement this pathway. All membrane-localized enzymes are coloured dark green in the image. First, dihydroxyacetone phosphate (or glycerone phosphate) from glycolysis is used by the cytosolic enzyme glycerol-3-phosphate dehydrogenase [NAD(+)] to synthesize sn-glycerol 3-phosphate. Second, the mitochondrial outer membrane enzyme glycerol-3-phosphate acyltransferase esterifies an acyl-group to the sn-1 position of sn-glycerol 3-phosphate to form 1-acyl-sn-glycerol 3-phosphate (lysophosphatidic acid or LPA). Third, the enzyme 1-acyl-sn-glycerol-3-phosphate acyltransferase converts LPA into phosphatidic acid (PA or 1,2-diacyl-sn-glycerol 3-phosphate) by esterifying an acyl-group to the sn-2 position of the glycerol backbone. PA is then transferred to the inner mitochondrial membrane to continue cardiolipin synthesis. Fourth, magnesium-dependent phosphatidate cytidylyltransferase catalyzes the conversion of PA into CDP-diacylglycerol. Fifth, CDP-diacylglycerol--glycerol-3-phosphate 3-phosphatidyltransferase synthesizes phosphatidylglycerophosphate (PGP). Sixth, phosphatidylglycerophosphatase and protein-tyrosine phosphatase dephosphorylates PGP to form phosphatidylglycerol (PG). Last, cardiolipin synthase catalyzes the synthesis of cardiolipin by transferring a phosphatidyl group from a second CDP-diacylglycerol to PG. It requires a divalent metal cation cofactor.

References
PMID 15057822, PMID 22673903, PMID 15489334, PMID 15632090